One subsystem of SRR9221915.asm1 (Gibbons-Lab/2021_microbiome_course_data), a genome-scale metabolic model of an organism or community that the file does not name: 5 reactions and 6 genes.
The model file names no subsystems; reactions are grouped by the subsystem or pathway that their identifiers have in BiGG, VMH, KEGG or MetaCyc, so a group may be only a fragment of its pathway.

1. Anthranilate synthase 2, EC 4.1.3.27
   Chorismate + Ammonium => Anthranilate + H2O + H+ + Pyruvate  (cytosol)
   Genes: k141_17_24 or k141_17_25 or (k141_17_24 and k141_17_25)
   KEGG R00985; MetaNetX MNXR95844

2. ARNO
   L-Arogenate + NAD+ => CO2 + H+ + NADH + L-Tyrosine  (cytosol)
   Genes: k141_25_69

3. L-Arogenate hydro-lyase, EC 4.2.1.51, 4.2.1.91
   L-Arogenate => CO2 + H2O + L-Phenylalanine  (cytosol)
   Genes: k141_25_73
   Rhea 12536, 12537; KEGG R00691; MetaNetX MNXR95958

4. C4HP
   3-(4-Hydroxyphenyl)pyruvate + H+ <=> 4-Hydroxyphenylacetaldehyde + CO2  (cytosol)

5. HPH4CL
   4-Hydroxyphenylacetate + H+ => CO2 + 4-methylphenol  (cytosol)
   Genes: k141_25_26 and k141_25_27

Genes: k141_17_24, k141_17_25, k141_25_69, k141_25_73, k141_25_26, k141_25_27

Subsystem: Phenylalanine, tyrosine and tryptophan biosynthesis